Model Exported from COBRA Toolbox (hongzhonglu/yeast_GEM_multi_omics_analysis): Sphingolipid metabolism
Organism: Saccharomyces cerevisiae S288C
14 reactions and 6 genes.

reaction | equation | compartment | EC | gene rule | PMID
3-dehydrosphinganine reductase | 3-ketosphinganine + H+ + NADPH => NADP(+) + sphinganine | cytoplasm | - | TSC10 [YBR265W] | -
phytosphingosine synthesis | H+ + NADPH + oxygen + sphinganine => H2O + NADP(+) + phytosphingosine | cytoplasm | - | SUR2 [YDR297W] | -
ceramide-1 hydroxylase (24C) | ceramide-1 (C24) + H+ + NADPH + oxygen => ceramide-2 (C24) + H2O + NADP(+) | cytoplasm | - | SUR2 [YDR297W] | -
ceramide-3 synthase (24C) | ceramide-2 (C24) + H+ + NADPH + oxygen => ceramide-3 (C24) + H2O + NADP(+) | cytoplasm | - | SCS7 [YMR272C] | -
ceramide-4 synthase (24C) | ceramide-3 (C24) + H+ + NADPH + oxygen => ceramide-4 (C24) + H2O + NADP(+) | cytoplasm | - | SCS7 [YMR272C] | -
ceramide-1 hydroxylase (24C) | ceramide-1 (C24) + H+ + NADPH + oxygen => ceramide-2' (C24) + H2O + NADP(+) | cytoplasm | - | SCS7 [YMR272C] | -
ceramide-1 hydroxylase (26C) | ceramide-1 (C26) + H+ + NADPH + oxygen => ceramide-2 (C26) + H2O + NADP(+) | cytoplasm | - | SUR2 [YDR297W] | -
ceramide-3 synthase (26C) | ceramide-2 (C26) + H+ + NADPH + oxygen => ceramide-3 (C26) + H2O + NADP(+) | cytoplasm | - | SCS7 [YMR272C] | -
ceramide-4 synthase (26C) | ceramide-3 (C26) + H+ + NADPH + oxygen => ceramide-4 (C26) + H2O + NADP(+) | cytoplasm | - | SCS7 [YMR272C] | -
ceramide-1 hydroxylase (26C) | ceramide-1 (C26) + H+ + NADPH + oxygen => ceramide-2' (C26) + H2O + NADP(+) | cytoplasm | - | SCS7 [YMR272C] | -
Phytosphingosine phosphate lyase | phytosphingosine 1-phosphate => 2-hydroxyhexadecanal + O-phosphoethanolamine | cytoplasm | - | DPL1 [YDR294C] | -
sphinganine phosphate lyase | sphinganine 1-phosphate => hexadecanal + O-phosphoethanolamine | cytoplasm | - | DPL1 [YDR294C] | -
sphingoid base-phosphate phosphatase (phytosphingosine 1-phosphate) | H2O + phytosphingosine 1-phosphate => phosphate + phytosphingosine | cytoplasm | - | LCB3 [YJL134W] or YSR3 [YKR053C] | -
sphingoid base-phosphate phosphatase (sphinganine 1-phosphatase) | H2O + sphinganine 1-phosphate => phosphate + sphinganine | cytoplasm | - | LCB3 [YJL134W] or YSR3 [YKR053C] | -

Genes: TSC10, SUR2, SCS7, DPL1, LCB3, YSR3